Path2Models BMID000000140703: Lysine biosynthesis
Organism: Rhodopseudomonas palustris (strain HaA2)
17 reactions and 33 genes.
The model assigns no subsystems; reactions are grouped by the KEGG pathway of their KEGG reaction, so a group may be only a fragment of its pathway. Arrows are two-way because the pipeline did not curate directions.

reaction | equation | compartment | EC | gene rule | PMID
MNXR861_i: ATP:L-aspartate 4-phosphotransferase | ATP + L-aspartate(1-) ⇌ 4-phosphonato-L-aspartic acid(2-) + ADP | intracellular | 2.7.2.4 | RPB_0077 or MetaCyc_GHF1_77_MONOMER | -
MNXR832_i: L-Aspartate-4-semialdehyde:NADP+ oxidoreductase (phosphorylating) | H(+) + 4-phosphonato-L-aspartic acid(2-) + NADPH ⇌ L-aspartate 4-semialdehyde + NADP(+) + phosphate | intracellular | 1.2.1.11 | RPB_0338 or MetaCyc_GHF1_3151_MONOMER or MetaCyc_GHF1_344_MONOMER | -
MNXR3044_i: L-Homoserine:NAD+ oxidoreductase | H(+) + NADH(2-) + L-aspartate 4-semialdehyde ⇌ L-homoserine zwitterion + NAD(+) | intracellular | 1.1.1.3 | RPB_2966 | -
MNXR3045_i: L-homoserine:NADP+ oxidoreductase | H(+) + L-aspartate 4-semialdehyde + NADPH ⇌ L-homoserine zwitterion + NADP(+) | intracellular | 1.1.1.3 | RPB_2966 or MetaCyc_GHF1_3007_MONOMER | -
MNXR1556_i: 2,3,4,5-Tetrahydrodipicolinate:NADP+ oxidoreductase | H(+) + NADPH + (S)-2,3-dihydrodipicolinate ⇌ (S)-2,3,4,5-tetrahydrodipicolinate(2-) + NADP(+) | intracellular | 1.3.1.26 | RPB_0435 | -
MNXR15595_i: 2,3,4,5-Tetrahydrodipicolinate:NAD+ oxidoreductase | H(+) + NADH(2-) + (S)-2,3-dihydrodipicolinate ⇌ (S)-2,3,4,5-tetrahydrodipicolinate(2-) + NAD(+) | intracellular | 1.3.1.26 | RPB_0435 | -
MNXR5036_i: Succinyl-CoA:2,3,4,5-tetrahydropyridine-2,6-dicarboxylate N-succinyltransferase | H2O + (S)-2,3,4,5-tetrahydrodipicolinate(2-) + succinyl-CoA(5-) ⇌ CoA + L-2-succinylamino-6-oxoheptanedioate(3-) | intracellular | 2.3.1.117 | RPB_0677 | -
MNXR32377_i: N-Succinyl-L-2,6-diaminoheptanedioate:2-oxoglutarate amino-transferase | L-2-succinylamino-6-oxoheptanedioate(3-) + L-glutamate ⇌ N-(3-carboxylatopropionyl)-LL-2,6-diaminopimelate(2-) + 2-oxoglutarate | intracellular | 2.6.1.17 | RPB_0783 or MetaCyc_GHF1_796_MONOMER | -
MNXR2925_i: acetyl-CoA:2-oxoglutarate C-acetyltransferase (thioester-hydrolysing, carboxymethyl forming) | H2O + 2-oxoglutarate + acetyl-CoA(4-) ⇌ H(+) + (2R)-homocitrate + CoA | intracellular | 2.3.3.14, 4.1.3.21 | RPB_0982 | -
MNXR3441_i: 2-Hydroxybutane-1,2,4-tricarboxylate hydro-lyase | H2O + but-1-ene-1,2,4-tricarboxylate ⇌ (2R)-homocitrate | intracellular | 4.2.1.114, 4.2.1.36, 4.2.1.79 | RPB_0291 | -
MNXR4792_i: N-Succinyl-LL-2,6-diaminoheptanedioate amidohydrolase | succinate(2-) + (2S,6S)-2,6-diaminopimelic acid dizwitterion ⇌ N-(3-carboxylatopropionyl)-LL-2,6-diaminopimelate(2-) + H2O | intracellular | 3.5.1.18 | RPB_0676 or MetaCyc_GHF1_688_MONOMER | -
MNXR15641_i: R04336 | H(+) + H2O + (S)-2,3,4,5-tetrahydrodipicolinate(2-) ⇌ (S)-2-amino-6-oxopimelate | intracellular | 3.5.99.- | - | -
MNXR61396_i: L-aspartate-4-semialdehyde hydro-lyase [adding pyruvate and cyclizing; (2S,4S)-4-hydroxy-2,3,4,5-tetrahydrodipicolinate-forming] | pyruvate + L-aspartate 4-semialdehyde ⇌ H(+) + H2O + (4S)-4-hydroxy-2,3,4,5-tetrahydro-(2S)-dipicolinate | intracellular | 4.3.3.-, 4.3.3.7 | RPB_2353 or RPB_2602 or RPB_3958 or RPB_4525 or MetaCyc_GHF1_2382_MONOMER or MetaCyc_GHF1_2636_MONOMER or MetaCyc_GHF1_4007_MONOMER or MetaCyc_GHF1_4584_MONOMER | -
MNXR5251_i: UDP-N-acetylmuramoyl-L-alanyl-D-glutamyl-meso-2,6-diaminoheptanedioate:D-alanyl-D-alanine ligase(ADP-forming) | H(+) + UDP-N-acetylmuramoyl-L-alanyl-D-glutamyl-6-carboxy-L-lysyl-D-alanyl-D-alanine + ADP + phosphate ⇌ UDP-N-acetylmuramoyl-L-alanyl-D-gamma-glutamyl-meso-2,6-diaminoheptanedioate(4-) + ATP + D-alanyl-D-alanine | intracellular | 6.3.2.10, 6.3.2.15 | RPB_1990 or MetaCyc_GHF1_2012_MONOMER | -
MNXR5186_i: UDP-N-acetylmuramoyl-L-alanyl-D-glutamate:(L)-meso-2,6-diaminoheptanedioate gamma-ligase (ADP-forming) | H(+) + UDP-N-acetylmuramoyl-L-alanyl-D-gamma-glutamyl-meso-2,6-diaminoheptanedioate(4-) + ADP + phosphate ⇌ ATP + meso-2,6-diaminopimelic acid dizwitterion + UDP-N-acetylmuramoyl-L-alanyl-D-glutamate(4-) | intracellular | 6.3.2.13 | RPB_1989 or MetaCyc_GHF1_2011_MONOMER | -
MNXR1432_i: LL-2,6-Diaminoheptanedioate 2-epimerase | (2S,6S)-2,6-diaminopimelic acid dizwitterion ⇌ meso-2,6-diaminopimelic acid dizwitterion | intracellular | 5.1.1.7 | RPB_0359 or MetaCyc_GHF1_365_MONOMER | -
MNXR1430_i: meso-2,6-diaminoheptanedioate carboxy-lyase (L-lysine-forming) | H(+) + meso-2,6-diaminopimelic acid dizwitterion ⇌ CO(2) + L-lysinium(1+) | intracellular | 4.1.1.20 | RPB_0829 or RPB_2078 or MetaCyc_GHF1_843_MONOMER or MetaCyc_GHF1_2101_MONOMER | -